seed:De Novo Purine Biosynthesis in Pseudomonas putida KT2440
Subsystem of Pseudomonas putida KT2440 (brsynth/rptools), a genome-scale metabolic model of Pseudomonas putida KT2440. It holds 4 reactions and 4 genes.

1. R26F0C5C0, EC 2.1.2.3, 3.5.4.10
   IMP + H2O <-> 5-formamido-1-(5-phospho-D-ribosyl)imidazole-4-carboxamide(2-)  (cytoplasm)
   Genes: PUR9_PSEPK

2. RC63EFB16, EC 2.4.2.14
   H2O + L-glutamine + 5-phospho-alpha-D-ribose 1-diphosphate -> diphosphate + L-glutamate + 5-phospho-beta-D-ribosylaminium(1-)  (cytoplasm)
   Genes: Q88LD5_PSEPK

3. RB87F9B6, EC 6.3.4.13
   glycine + ATP + 5-phospho-beta-D-ribosylaminium(1-) -> H(+) + N(1)-(5-phospho-D-ribosyl)glycinamide(1-) + ADP + phosphate  (cytoplasm)
   Genes: PUR2_PSEPK

4. R8C94D057, EC 2.1.2.-
   ATP + formate + N(1)-(5-phospho-D-ribosyl)glycinamide(1-) -> H(+) + N(2)-formyl-N(1)-(5-phospho-D-ribosyl)glycinamide(2-) + ADP + phosphate  (cytoplasm)
   Genes: PURT_PSEPK

Genes: PUR9_PSEPK, PURT_PSEPK, PUR2_PSEPK, Q88LD5_PSEPK